A KEGG organism pathway
Organism: Thrips palmi (melon thrips) (Eukaryotes > Animals > Insects > other Insecta)
Derived from the reference map by orthology, which does not show that the pathway is active here.

## Reactions
- epsilon-Caprolactone => 6-Hydroxyhexanoic acid. epsilon-Caprolactone + H2O <=> 6-Hydroxyhexanoic acid (R03751, EC 3.1.1.17). Catalysed by gluconolactonase: 117651968, 117652199.
- 6-Hydroxyhexanoic acid => Adipate semialdehyde. 6-Hydroxyhexanoic acid + NADP+ <=> Adipate semialdehyde + NADPH + H+ (R05231, EC 1.1.1.2). Catalysed by alcohol dehydrogenase (NADP+): 117640162, 117643307, 117643308, 117643309, 117643310, 117643311, 117643535, 117644216, 117645880, 117645902, 117646909.
- 1-Hydroxymethylnaphthalene => 1-Naphthaldehyde. 1-Hydroxymethylnaphthalene + NAD+ <=> 1-Naphthaldehyde + NADH + H+ (R06917, EC 1.1.1.1). Catalysed by S-(hydroxymethyl)glutathione dehydrogenase / alcohol dehydrogenase: 117640277, 117640278, Fdh (117640596).
- (2-Naphthyl)methanol => 2-Naphthaldehyde. (2-Naphthyl)methanol + NAD+ <=> 2-Naphthaldehyde + NADH + H+ (R06927, EC 1.1.1.1). Catalysed by S-(hydroxymethyl)glutathione dehydrogenase / alcohol dehydrogenase: 117640277, 117640278, Fdh.

Name of this pathway: Degradation of aromatic compounds - Thrips palmi (melon thrips)
KEGG pathway tpal01220
Class: Pathway map

Microorganisms are known to be capable of degrading diverse chemical substances including man-made chemicals in the environment that are mostly aromatic compounds. This diagram illustrates combination patterns of reaction modules for biodegradation of aromatic compounds, consisting of three main types of ring dihydroxylation modules, followed by meta- or ortho-cleavage modules, together with an optional preprocessing module for converting methyl group to carboxyl group on the aromatic ring.
